A KEGG organism pathway
Organism: Leucobacter viscericola (Prokaryotes > Bacteria > Actinomycetota > Leucobacter)
The steps and any description are KEGG's general ones. This genome's genes are matched to them by orthology.

[Reaction sequence 1]
1. D-Fructose 6-phosphate => D-Glucosamine 6-phosphate. L-Glutamine + D-Fructose 6-phosphate <=> L-Glutamate + D-Glucosamine 6-phosphate (R00768, EC 2.6.1.16). Catalysed by glutamine---fructose-6-phosphate transaminase (isomerizing): glmS (G7068_14350).
2. D-Glucosamine 6-phosphate => alpha-D-Glucosamine 1-phosphate. alpha-D-Glucosamine 1-phosphate <=> D-Glucosamine 6-phosphate (R02060, EC 5.4.2.10). Catalysed by phosphoglucosamine mutase: G7068_14330.
3. alpha-D-Glucosamine 1-phosphate => N-Acetyl-alpha-D-glucosamine 1-phosphate. Acetyl-CoA + alpha-D-Glucosamine 1-phosphate <=> CoA + N-Acetyl-alpha-D-glucosamine 1-phosphate (R05332, EC 2.3.1.157). Catalysed by bifunctional UDP-N-acetylglucosamine pyrophosphorylase / glucosamine-1-phosphate N-acetyltransferase: glmU (G7068_05135).
4. N-Acetyl-alpha-D-glucosamine 1-phosphate => UDP-N-acetyl-alpha-D-glucosamine. UTP + N-Acetyl-alpha-D-glucosamine 1-phosphate <=> Diphosphate + UDP-N-acetyl-alpha-D-glucosamine (R00416, EC 2.7.7.23). Catalysed by bifunctional UDP-N-acetylglucosamine pyrophosphorylase / glucosamine-1-phosphate N-acetyltransferase: glmU.
5. UDP-N-acetyl-alpha-D-glucosamine => UDP-N-acetyl-3-(1-carboxyvinyl)-D-glucosamine. Phosphoenolpyruvate + UDP-N-acetyl-alpha-D-glucosamine <=> UDP-N-acetyl-3-(1-carboxyvinyl)-D-glucosamine + Orthophosphate (R00660, EC 2.5.1.7). Catalysed by UDP-N-acetylglucosamine 1-carboxyvinyltransferase: murA (G7068_02375).
6. UDP-N-acetyl-3-(1-carboxyvinyl)-D-glucosamine => UDP-N-acetylmuramate. UDP-N-acetylmuramate + NAD+ <=> UDP-N-acetyl-3-(1-carboxyvinyl)-D-glucosamine + NADH + H+ (R03191, EC 1.3.1.98). Catalysed by UDP-N-acetylmuramate dehydrogenase: G7068_12185. Alternatively: UDP-N-acetylmuramate + NADP+ <=> UDP-N-acetyl-3-(1-carboxyvinyl)-D-glucosamine + NADPH + H+ (R03192, EC 1.3.1.98). Catalysed by UDP-N-acetylmuramate dehydrogenase: G7068_12185.

[Reaction sequence 2]
1. D-Glucose 1-phosphate => dTDP-glucose. dTTP + D-Glucose 1-phosphate <=> Diphosphate + dTDP-glucose (R02328, EC 2.7.7.24). Catalysed by glucose-1-phosphate thymidylyltransferase: rfbA (G7068_07165).
2. dTDP-glucose => dTDP-4-oxo-6-deoxy-D-glucose. dTDP-glucose <=> dTDP-4-oxo-6-deoxy-D-glucose + H2O (R06513, EC 4.2.1.46). Catalysed by dTDP-glucose 4,6-dehydratase: rfbB (G7068_07175).
3. dTDP-4-oxo-6-deoxy-D-glucose <=> dTDP-4-dehydro-beta-L-rhamnose (R06514, EC 5.1.3.13). Catalysed by dTDP-4-dehydrorhamnose 3,5-epimerase/reductase: G7068_07180.
4. dTDP-4-dehydro-beta-L-rhamnose => dTDP-L-rhamnose. dTDP-L-rhamnose + NADP+ <=> dTDP-4-dehydro-beta-L-rhamnose + NADPH + H+ (R02777, EC 1.1.1.133). Catalysed by dTDP-4-dehydrorhamnose 3,5-epimerase/reductase: G7068_07180.

[Reaction sequence 3]
1. alpha-D-Glucose => alpha-D-Glucose 6-phosphate. ATP + alpha-D-Glucose <=> ADP + alpha-D-Glucose 6-phosphate (R01786, EC 2.7.1.2). Catalysed by glucokinase: G7068_12405.
2. alpha-D-Glucose 6-phosphate => D-Glucose 1-phosphate. D-Glucose 1-phosphate <=> alpha-D-Glucose 6-phosphate (R00959, EC 5.4.2.2). Catalysed by phosphoglucomutase: G7068_11545.
3. D-Glucose 1-phosphate => UDP-glucose. UTP + D-Glucose 1-phosphate <=> Diphosphate + UDP-glucose (R00289, EC 2.7.7.9). Catalysed by UTP--glucose-1-phosphate uridylyltransferase: G7068_06780.

[Reaction sequence 4]
1. D-Fructose 6-phosphate <=> D-Mannose 6-phosphate. D-Mannose 6-phosphate <=> D-Fructose 6-phosphate (R00772, EC 5.3.1.8). Catalysed by mannose-6-phosphate isomerase: manA (G7068_07115).
2. D-Mannose 6-phosphate <=> D-Mannose 1-phosphate (R01818, EC 5.4.2.8). Catalysed by phosphomannomutase: G7068_07740.
3. D-Mannose 1-phosphate => GDP-mannose. GTP + D-Mannose 1-phosphate <=> Diphosphate + GDP-mannose (R00885, EC 2.7.7.13). Catalysed by mannose-1-phosphate guanylyltransferase: G7068_07830.

[Reaction sequence 5]
1. UDP-glucose <=> UDP-alpha-D-galactose (R00291, EC 5.1.3.2). Catalysed by UDP-glucose 4-epimerase: G7068_01210, galE (G7068_07360).
2. UDP-alpha-D-galactose <=> UDP-alpha-D-galactofuranose (R00505, EC 5.4.99.9). Catalysed by UDP-galactopyranose mutase: glf (G7068_07145).

[Further reactions]
  UDP-glucose => UDP-glucuronate. UDP-glucose + H2O + 2 NAD+ <=> UDP-glucuronate + 2 NADH + 2 H+ (R00286, EC 1.1.1.22). Catalysed by UDPglucose 6-dehydrogenase: G7068_06755.
  dTDP-6-deoxy-beta-L-talose <=> dTDP-L-rhamnose (R10279, EC 5.1.3.25). Catalysed by dTDP-L-rhamnose 4-epimerase: G7068_08140.
  alpha-D-Glucose 6-phosphate <=> D-Fructose 6-phosphate (R13199, EC 5.3.1.9). Catalysed by glucose-6-phosphate isomerase: G7068_00790.
  UDP-L-arabinose <=> UDP-L-arabinofuranose (R09009, EC 5.4.99.9). Catalysed by UDP-galactopyranose mutase: glf.

Name of this pathway: Biosynthesis of nucleotide sugars - Leucobacter viscericola
KEGG pathway lvi01250
Class: Pathway map

[Modules complete in this genome]
  UDP-Glc biosynthesis, Glc => UDP-Glc (M00549)
  dTDP-L-Rha biosynthesis, Glc-1P => dTDP-L-Rha (M00793)
  UDP-GlcNAc biosynthesis, prokaryotes, Fru-6P => UDP-GlcNAc (M00909)
  UDP-MurNAc biosynthesis, Fru-6P => UDP-MurNAc (M00995)
  UDP-Galf biosynthesis, UDP-Glc => UDP-Galf (M01004)
  GDP-Man biosynthesis, Fru-6P => GDP-Man (M01000)
